One subsystem of TBhypo3463Balanced (celawson87/reverseEcology), a genome-scale metabolic model of an organism or community that the file does not name: 7 reactions and 4 genes.

- ATP + 4--cytidine5-diphospho-2-C-methyl-D-erythritol <=> ADP + 2-phospho-4--cytidine5-diphospho-2-C-methyl-D-erythritol in the cytoplasm. ATP: 4-(Cytidine 5'-diphospho)-2-C-methyl-D-erythritol (EC 2.7.1.148), encoded by kb|g.234903.CDS.249.
- 2-phospho-4--cytidine5-diphospho-2-C-methyl-D-erythritol <=> 2-C-methyl-D-erythritol2-4-cyclodiphosphate + CMP in the cytoplasm. 2-Phospho-4-(cytidine 5'-diphospho)-2-C-methyl-D-erythritol (EC 4.6.1.12), encoded by kb|g.234903.CDS.436.
- NADP + 2-C-methyl-D-erythritol4-phosphate <=> H+ + NADPH + 1-deoxy-D-xylulose5-phosphate in the cytoplasm. 1-Deoxy-D-xylulose-5-phosphate isomeroreductase (EC 1.1.1.267), encoded by kb|g.234903.CDS.663.
- H+ + NADPH + 1-Hydroxy-2-methyl-2-butenyl 4-diphosphate => Isopentenyldiphosphate + NADP + H2O in the cytoplasm. isopentenyl-diphosphate:NAD(P)+ oxidoreductase (EC 1.17.1.2), encoded by kb|g.234903.CDS.797.
- NADP + H2O + DMAPP => H+ + NADPH + 1-Hydroxy-2-methyl-2-butenyl 4-diphosphate in the cytoplasm. dimethyallyl diphosphate:NADP+ oxidoreductase (EC 1.17.1.2), encoded by kb|g.234903.CDS.797.
- H+ + NADH + 1-Hydroxy-2-methyl-2-butenyl 4-diphosphate => Isopentenyldiphosphate + H2O + NAD in the cytoplasm. 1-hydroxy-2-methyl-2-(E)-butenyl 4-diphosphate reductase (ipdp) (EC 1.17.1.2), encoded by kb|g.234903.CDS.797.
- H+ + NADH + 1-Hydroxy-2-methyl-2-butenyl 4-diphosphate => H2O + NAD + DMAPP in the cytoplasm. 1-hydroxy-2-methyl-2-(E)-butenyl 4-diphosphate reductase (dmpp) (EC 1.17.1.2), encoded by kb|g.234903.CDS.797.

Subsystem: polyprenyl synthesis|Nonmevalonate Branch of Isoprenoid Biosynthesis|Isoprenoid Biosynthesis